Propanoate metabolism in Prevotella sp. CAG:520 (metagenomic species pangenome msp_0123)
Subsystem of Gut microbiome atlas model msp_0123, a genome-scale metabolic model of Prevotella sp. CAG:520 (metagenomic species pangenome msp_0123). It holds 8 reactions.
The model file names no subsystems; reactions are grouped by the subsystem or pathway that their identifiers have in BiGG, VMH, KEGG or MetaCyc, so a group may be only a fragment of its pathway.

1. 2-Hydroxybutyrate:NAD+ oxidoreductase, EC 1.1.1.27
   NADH + H+ + 2-Oxobutyrate → NAD + 2-Hydroxybutyrate  (cytosol)

2. Glycerone-phosphate phospho-lyase, EC 4.2.3.3
   Glycerone-phosphate → Phosphate + H+ + 2-Oxopropanal  (cytosol)

3. Propane-1,2-diol:NAD+ oxidoreductase, EC 1.1.1.77
   NADH + H+ + L-Lactaldehyde → NAD + 1,2-Propanediol  (cytosol)

4. Propane-1,3-diol:NAD+ 1-oxidoreductase, EC 1.1.1.202
   NADH + H+ + Propanal → NAD + Optal  (cytosol)

5. Acetyl-CoA:formate C-acetyltransferase, EC 2.3.1.54
   CoA + 2-Oxobutyrate → Formate + Propionyl-CoA  (cytosol)

6. acetyl-CoA:phosphate acetyltransferase, EC 2.3.1.8
   Phosphate + H+ + Propionyl-CoA ⇌ CoA + Propionyl phosphate  (cytosol)

7. ATP:acetate phosphotransferase, EC 2.7.2.1, 2.7.2.15
   ADP + Propionyl phosphate → ATP + H+ + Propionate  (cytosol)

8. Propanoyl-CoA:(acceptor) 2,3-oxidoreductase, EC 1.3.99.3
   Propionyl-CoA + Electron-transferring flavoprotein ⇌ Acrylyl-CoA + Reduced electron-transferring flavoprotein  (cytosol)